One subsystem of Stanieria-Cyanosphaera (paromita98/RECONSTRUCTION-OF-GENOME-SCALE-METABOLIC-MODEL), a genome-scale metabolic model of Stanieria cyanosphaera: 9 reactions and 6 genes.

1. 4-hydroxybenzoate,NADPH:oxygen oxidoreductase (3-hydroxylating), EC 1.14.13.2
   H+ + O2 + NADPH + 4-Hydroxybenzoate -> H2O + NADP + Protocatechuate  (cytosol)
   Genes: NC_019748_1_1973224_1971893 or NC_019748_1_4102347_4101025 or NC_019748_1_519706_520959
   KEGG R01298; MetaNetX MNXR95009

2. Vanillin: NAD oxidoreductase (34dhbald), EC 1.2.1.67
   H2O + NAD + Protocatechualdehyde <-> H+ + NADH + Protocatechuate  (cytosol)
   Genes: NC_019748_1_2866411_2867820

3. 4-Coumarate:CoA ligase (AMP-forming), EC 6.2.1.12
   ATP + CoA + 4-Coumarate -> PPi + H+ + AMP + 4-Coumaroyl-CoA  (cytosol)
   Genes: NC_019748_1_2945471_2947585
   KEGG R01616; MetaNetX MNXR94998

4. Caffeate:CoA ligase (AMP-forming), EC 6.2.1.12
   ATP + CoA + Caffeate -> PPi + H+ + AMP + Caffeoyl-CoA  (cytosol)
   Genes: NC_019748_1_2945471_2947585
   KEGG R01943; MetaNetX MNXR96446

5. Ferulate:CoA ligase (AMP-forming), EC 6.2.1.34
   ATP + CoA + Ferulate -> PPi + H+ + AMP + Feruloyl-CoA  (cytosol)
   Genes: NC_019748_1_245794_247245 or NC_019748_1_2945471_2947585
   KEGG R02194; MetaNetX MNXR99582

6. Sinapate:CoA ligase (AMP-forming), EC 6.2.1.12
   ATP + CoA + Sinapate -> PPi + H+ + AMP + Sinapoyl-CoA  (cytosol)
   Genes: NC_019748_1_2945471_2947585
   KEGG R02221; MetaNetX MNXR107386

7. trans-Cinnamate:CoA ligase (AMP-forming), EC 6.2.1.12
   ATP + CoA + (E)-Cinnamate -> PPi + H+ + AMP + Cinnamoyl-CoA  (cytosol)
   Genes: NC_019748_1_2945471_2947585
   KEGG R02255; MetaNetX MNXR107411

8. vanillin:NAD oxidoreductase, EC 1.2.1.67
   H2O + NAD + Vanillin -> 2 H+ + NADH + Vanillate  (cytosol)
   Genes: NC_019748_1_2866411_2867820
   KEGG R05699; MetaNetX MNXR105208

9. 4-coumarate:CoA ligase (AMP-forming), EC 6.2.1.12
   ATP + CoA + 5-Hydroxyferulate -> PPi + AMP + 5-Hydroxyferuloyl-CoA  (cytosol)
   Genes: NC_019748_1_2945471_2947585
   KEGG R06583; MetaNetX MNXR110369

Subsystem: 4-coumarate degradation (aerobic)